One subsystem of iZM4_478 (danlab-uw/zmRBA), a genome-scale metabolic model of Zymomonas mobilis subsp. mobilis ZM4 = ATCC 31821: 6 reactions and 8 genes.

reaction | equation | compartment | EC | gene rule | PMID
alcohol dehydrogenase (ethanol) | Ethanol + NAD+ <=> Acetaldehyde + H+ + NADH | cytoplasm | 1.1.1.1 | ZMO1236 or ZMO1596 | -
Pyruvate decarboxylase acetoin forming | Acetaldehyde + H+ + Pyruvate => (S)-acetoin + CO2 | cytoplasm | - | ZMO1360 | -
D-lactate dehydrogenase | D-Lactate + NAD+ <=> H+ + NADH + Pyruvate | cytoplasm | 1.1.1.28 | ZMO0256 or ZMO1237 | -
pyruvate formate lyase | CoA + Pyruvate => Acetyl-CoA + Formate | cytoplasm | 2.3.1.54 | ZMO1569 and ZMO1570 | -
homocitrate synthase | Acetyl-CoA + 2-Oxoglutarate + H2O <=> CoA + H+ + Homocitrate | cytoplasm | 2.3.3.14 | ZMO1835 | -
Pyruvate decarboxylase | H+ + Pyruvate => Acetaldehyde + CO2 | cytoplasm | 4.1.1.1 | ZMO1360 | -

Subsystem: Pyruvate Metabolism